Cardiolipin Biosynthesis CL(22:5(4Z,7Z,10Z,13Z,16Z)/18:1(9Z)/22:5(7Z,10Z,13Z,16Z,19Z)/18:1(9Z)) (SMP0080120, PW081136)

Organism: Bos taurus
Category: Metabolic

Summary
Cardiolipin (CL) is an important component of the inner mitochondrial membrane where it constitutes about 20% of the total lipid composition. It is essential for the optimal function of numerous enzymes that are involved in mitochondrial energy metabolism. (Wikipedia) Cardiolipin biosynthesis occurs mainly in the mitochondria, but there also exists an alternative synthesis route for CDP-diacylglycerol that takes place in the endoplasmic reticulum. This second route may supplement this pathway. All membrane-localized enzymes are coloured dark green in the image. First, dihydroxyacetone phosphate (or glycerone phosphate) from glycolysis is used by the cytosolic enzyme glycerol-3-phosphate dehydrogenase [NAD(+)] to synthesize sn-glycerol 3-phosphate. Second, the mitochondrial outer membrane enzyme glycerol-3-phosphate acyltransferase esterifies an acyl-group to the sn-1 position of sn-glycerol 3-phosphate to form 1-acyl-sn-glycerol 3-phosphate (lysophosphatidic acid or LPA). Third, the enzyme 1-acyl-sn-glycerol-3-phosphate acyltransferase converts LPA into phosphatidic acid (PA or 1,2-diacyl-sn-glycerol 3-phosphate) by esterifying an acyl-group to the sn-2 position of the glycerol backbone. PA is then transferred to the inner mitochondrial membrane to continue cardiolipin synthesis. Fourth, magnesium-dependent phosphatidate cytidylyltransferase catalyzes the conversion of PA into CDP-diacylglycerol. Fifth, CDP-diacylglycerol--glycerol-3-phosphate 3-phosphatidyltransferase synthesizes phosphatidylglycerophosphate (PGP). Sixth, phosphatidylglycerophosphatase and protein-tyrosine phosphatase dephosphorylates PGP to form phosphatidylglycerol (PG). Last, cardiolipin synthase catalyzes the synthesis of cardiolipin by transferring a phosphatidyl group from a second CDP-diacylglycerol to PG. It requires a divalent metal cation cofactor.

Proteins
Glycerol-3-phosphate dehydrogenase [NAD(+)], cytoplasmic (GPD1, Q5EA88); Phosphatidate cytidylyltransferase 2 (CDS2, A0JNC1); Dihydroxyacetone phosphate acyltransferase (GNPAT, A4IF87); CDP-diacylglycerol--glycerol-3-phosphate 3-phosphatidyltransferase, mitochondrial (PGS1, Q2KJ28); CRLS1 protein (CRLS1, A5PJS7); Protein tyrosine phosphatase, mitochondrial 1 (PTPMT1, Q2NKZ7); 1-acyl-sn-glycerol-3-phosphate acyltransferase delta (AGPAT4, Q5E9R2)

Metabolites
CDP-DG(22:5(4Z,7Z,10Z,13Z,16Z)/18:1(9Z)); CDP-DG(22:5(7Z,10Z,13Z,16Z,19Z)/18:1(9Z)); CL(22:5(4Z,7Z,10Z,13Z,16Z)/18:1(9Z)/22:5(7Z,10Z,13Z,16Z,19Z)/18:1(9Z)); Coenzyme A; Cytidine monophosphate; Cytidine triphosphate; Dihydroxyacetone phosphate; Glycerol 3-phosphate; Hydrogen Ion; LPA(22:5(4Z,7Z,10Z,13Z,16Z)/0:0); NAD; NADH; Oleoyl-CoA; Osbondoyl-CoA; PA(22:5(4Z,7Z,10Z,13Z,16Z)/18:1(9Z)); PG(22:5(4Z,7Z,10Z,13Z,16Z)/18:1(9Z)); PGP(22:5(4Z,7Z,10Z,13Z,16Z)/18:1(9Z)); Phosphate; Pyrophosphate; Water

Steps
1. NADH + Dihydroxyacetone phosphate + Hydrogen Ion => NAD + Glycerol 3-phosphate; catalyst: Glycerol-3-phosphate dehydrogenase [NAD(+)], cytoplasmic (GPD1)
2. Osbondoyl-CoA + Glycerol 3-phosphate => Coenzyme A + LPA(22:5(4Z,7Z,10Z,13Z,16Z)/0:0); catalyst: Dihydroxyacetone phosphate acyltransferase (GNPAT)
3. Oleoyl-CoA + LPA(22:5(4Z,7Z,10Z,13Z,16Z)/0:0) => Coenzyme A + PA(22:5(4Z,7Z,10Z,13Z,16Z)/18:1(9Z)); catalyst: 1-acyl-sn-glycerol-3-phosphate acyltransferase delta (AGPAT4)
4. Transport: PA(22:5(4Z,7Z,10Z,13Z,16Z)/18:1(9Z)) [Mitochondrial Outer Membrane] => PA(22:5(4Z,7Z,10Z,13Z,16Z)/18:1(9Z)) [Mitochondrial Inner Membrane]
5. PA(22:5(4Z,7Z,10Z,13Z,16Z)/18:1(9Z)) + Cytidine triphosphate => CDP-DG(22:5(4Z,7Z,10Z,13Z,16Z)/18:1(9Z)) + Pyrophosphate; catalyst: Phosphatidate cytidylyltransferase 2 (CDS2); EC 2.7.7.41
6. CDP-DG(22:5(4Z,7Z,10Z,13Z,16Z)/18:1(9Z)) + Glycerol 3-phosphate => Cytidine monophosphate + PGP(22:5(4Z,7Z,10Z,13Z,16Z)/18:1(9Z)); catalyst: CDP-diacylglycerol--glycerol-3-phosphate 3-phosphatidyltransferase, mitochondrial (PGS1); EC 2.7.8.5
7. Water + PGP(22:5(4Z,7Z,10Z,13Z,16Z)/18:1(9Z)) => PG(22:5(4Z,7Z,10Z,13Z,16Z)/18:1(9Z)) + Phosphate; catalyst: Protein tyrosine phosphatase, mitochondrial 1 (PTPMT1)
8. CDP-DG(22:5(7Z,10Z,13Z,16Z,19Z)/18:1(9Z)) + PG(22:5(4Z,7Z,10Z,13Z,16Z)/18:1(9Z)) => CL(22:5(4Z,7Z,10Z,13Z,16Z)/18:1(9Z)/22:5(7Z,10Z,13Z,16Z,19Z)/18:1(9Z)) + Cytidine monophosphate; catalyst: CRLS1 protein (CRLS1)

Linked pathways
Glycolysis via Dihydroxyacetone phosphate